A KEGG organism pathway
Organism: Microbacterium sp. che218 (Prokaryotes > Bacteria > Actinomycetota > Microbacterium)
Derived from the reference map by orthology, which does not show that the pathway is active here.
Only part of this genome's gene assignments is listed here.

[Reactions]
- Benzamide => Benzoate. Benzamide + H2O <=> Benzoate + Ammonia (R05590, EC 3.5.1.4). Catalysed by amidase: CHE218_11260, CHE218_17020, CHE218_19080, CHE218_25730.

The pathway described above: Aminobenzoate degradation - Microbacterium sp. che218
KEGG pathway micm00627
Class: Metabolism > Xenobiotics biodegradation and metabolism
